A KEGG organism pathway
Organism: Fusobacterium watanabei (Prokaryotes > Bacteria > Fusobacteriota > Fusobacterium)
Projected from a reference pathway through KEGG orthologs, so not all of it need apply to this organism.
Only part of this genome's gene assignments is listed here.

Reaction sequence 1 (genes listed for only part of it):
1. IMP => N6-(1,2-Dicarboxyethyl)-AMP. GTP + IMP + L-Aspartate <=> GDP + Orthophosphate + N6-(1,2-Dicarboxyethyl)-AMP (R01135, EC 6.3.4.4). Catalysed by adenylosuccinate synthase: purA (CCUG74246_01095).
2. N6-(1,2-Dicarboxyethyl)-AMP => AMP. N6-(1,2-Dicarboxyethyl)-AMP <=> Fumarate + AMP (R01083, EC 4.3.2.2). Catalysed by adenylosuccinate lyase: purB (CCUG74246_05215).
3. AMP <=> ADP. Reaction R00127 or R00333.
4. ADP <=> ATP. Reaction R00331.

Further reactions:
  ADP => dADP. dADP + Thioredoxin disulfide + H2O <=> Thioredoxin + ADP (R02017, EC 1.17.4.1). Catalysed by ribonucleoside-diphosphate reductase alpha chain: nrdA (CCUG74246_02760).
  GDP => dGDP. dGDP + Thioredoxin disulfide + H2O <=> GDP + Thioredoxin (R02019, EC 1.17.4.1). Catalysed by ribonucleoside-diphosphate reductase alpha chain: nrdA.
  CDP => dCDP. dCDP + Thioredoxin disulfide + H2O <=> Thioredoxin + CDP (R02024, EC 1.17.4.1). Catalysed by ribonucleoside-diphosphate reductase alpha chain: nrdA.
  UDP <=> dUDP. dUDP + Thioredoxin disulfide + H2O <=> Thioredoxin + UDP (R02018, EC 1.17.4.1). Catalysed by ribonucleoside-diphosphate reductase alpha chain: nrdA.
  dUTP => dUMP. dUTP + H2O <=> dUMP + Diphosphate (R02100, EC 3.6.1.23). Catalysed by dUTP diphosphatase: dut (CCUG74246_07965).
  dTMP => dTDP. ATP + dTMP <=> ADP + dTDP (R02094, EC 2.7.4.9). Catalysed by dTMP kinase: tmk (CCUG74246_04970).
  Inosine <=> Hypoxanthine. Inosine + Orthophosphate <=> Hypoxanthine + alpha-D-Ribose 1-phosphate (R01863, EC 2.4.2.1). Catalysed by purine-nucleoside phosphorylase: deoD (CCUG74246_09120).
  Xanthosine 5'-phosphate => GMP. ATP + Xanthosine 5'-phosphate + Ammonia <=> AMP + Diphosphate + GMP (R01230, EC 6.3.5.2). Catalysed by GMP synthase (glutamine-hydrolysing): guaA (CCUG74246_00315).
  Xanthosine 5'-phosphate => GMP. ATP + Xanthosine 5'-phosphate + L-Glutamine + H2O <=> AMP + Diphosphate + GMP + L-Glutamate (R01231, EC 6.3.5.2). Catalysed by GMP synthase (glutamine-hydrolysing): guaA.
  UMP <=> UDP. ATP + UMP <=> ADP + UDP (R00158, EC 2.7.4.22). Catalysed by uridylate kinase: pyrH (CCUG74246_01190).
  Guanosine <=> Guanine. Guanosine + Orthophosphate <=> Guanine + alpha-D-Ribose 1-phosphate (R02147, EC 2.4.2.1). Catalysed by purine-nucleoside phosphorylase: deoD.
  Adenine <=> AMP. AMP + Diphosphate <=> Adenine + 5-Phospho-alpha-D-ribose 1-diphosphate (R00190, EC 2.4.2.7). Catalysed by adenine phosphoribosyltransferase: apt (CCUG74246_03815).
  Hypoxanthine => IMP. IMP + Diphosphate <=> Hypoxanthine + 5-Phospho-alpha-D-ribose 1-diphosphate (R01132, EC 2.4.2.8). Catalysed by hypoxanthine phosphoribosyltransferase: hpt (CCUG74246_05785).
  Deoxyguanosine <=> Guanine. Deoxyguanosine + Orthophosphate <=> Guanine + 2-Deoxy-D-ribose 1-phosphate (R01969, EC 2.4.2.1). Catalysed by purine-nucleoside phosphorylase: deoD.
  Guanine => GMP. GMP + Diphosphate <=> Guanine + 5-Phospho-alpha-D-ribose 1-diphosphate (R01229, EC 2.4.2.8). Catalysed by hypoxanthine phosphoribosyltransferase: hpt.
  Uracil => UMP. UMP + Diphosphate <=> Uracil + 5-Phospho-alpha-D-ribose 1-diphosphate (R00966, EC 2.4.2.9). Catalysed by uracil phosphoribosyltransferase: upp (CCUG74246_08925); pyrimidine operon attenuation protein / uracil phosphoribosyltransferase: pyrR (CCUG74246_09205).
  CMP <=> CDP. ATP + CMP <=> ADP + CDP (R00512, EC 2.7.4.25). Catalysed by CMP/dCMP kinase: cmk (CCUG74246_01105).
  dCMP => dUMP. dCMP + H2O <=> dUMP + Ammonia (R01663, EC 3.5.4.12). Catalysed by dCMP deaminase: comEB (CCUG74246_01050).
  dUMP => dUDP. ATP + dUMP <=> ADP + dUDP (R02098, EC 2.7.4.9). Catalysed by dTMP kinase: tmk.
  dCMP <=> dCDP. ATP + dCMP <=> ADP + dCDP (R01665, EC 2.7.4.25). Catalysed by CMP/dCMP kinase: cmk.
  dTTP => dTMP. dTTP + H2O <=> dTMP + Diphosphate (R11323, EC 3.6.1.-). Catalysed by nucleoside triphosphate pyrophosphatase: maf (CCUG74246_06795).
  Adenosine <=> Adenine. Adenosine + Orthophosphate <=> Adenine + alpha-D-Ribose 1-phosphate (R01561, EC 2.4.2.1). Catalysed by purine-nucleoside phosphorylase: deoD.
  Xanthine => Xanthosine 5'-phosphate. Xanthosine 5'-phosphate + Diphosphate <=> Xanthine + 5-Phospho-alpha-D-ribose 1-diphosphate (R02142, EC 2.4.2.8). Catalysed by hypoxanthine phosphoribosyltransferase: hpt.
  Xanthosine <=> Xanthine. Xanthosine + Orthophosphate <=> Xanthine + alpha-D-Ribose 1-phosphate (R02297, EC 2.4.2.1). Catalysed by purine-nucleoside phosphorylase: deoD.
  ATP => dATP. ATP + Formate <=> dATP + CO2 + H2O (R11634, EC 1.1.98.6). Catalysed by ribonucleoside-triphosphate reductase (formate): nrdD (CCUG74246_05660).
  GTP => dGTP. GTP + Formate <=> dGTP + CO2 + H2O (R11633, EC 1.1.98.6). Catalysed by ribonucleoside-triphosphate reductase (formate): nrdD.
  UTP => UMP. UTP + H2O <=> UMP + Diphosphate (R00662, EC 3.6.1.-). Catalysed by nucleoside triphosphate pyrophosphatase: maf.
  UTP => dUTP. UTP + Formate <=> dUTP + CO2 + H2O (R11635, EC 1.1.98.6). Catalysed by ribonucleoside-triphosphate reductase (formate): nrdD.
  CTP => CMP. CTP + H2O <=> CMP + Diphosphate (R00515, EC 3.6.1.-). Catalysed by nucleoside triphosphate pyrophosphatase: maf.
  CTP => dCTP. CTP + Formate <=> dCTP + CO2 + H2O (R11636, EC 1.1.98.6). Catalysed by ribonucleoside-triphosphate reductase (formate): nrdD.
  Deoxyinosine <=> Hypoxanthine. Deoxyinosine + Orthophosphate <=> Hypoxanthine + 2-Deoxy-D-ribose 1-phosphate (R02748, EC 2.4.2.1). Catalysed by purine-nucleoside phosphorylase: deoD.
  Deoxyadenosine <=> Adenine. Deoxyadenosine + Orthophosphate <=> Adenine + 2-Deoxy-D-ribose 1-phosphate (R02557, EC 2.4.2.1). Catalysed by purine-nucleoside phosphorylase: deoD.

This pathway is Nucleotide metabolism - Fusobacterium watanabei.
KEGG pathway fwt01232
Class: Pathway map
